One subsystem of TEST_PS_utrecht_gapfilled_RCH2-galactose (NJPBioInfoProjects/bf768_final_project_psimiae_database), a genome-scale metabolic model of an organism or community that the file does not name: 3 reactions.
The model file names no subsystems; reactions are grouped by the subsystem or pathway that their identifiers have in BiGG, VMH, KEGG or MetaCyc, so a group may be only a fragment of its pathway.

1. D-threo-2,4-diaminopentanoate:NAD+ oxidoreductase (deaminating), EC 1.4.1.12
   2-Amino-4-oxopentanoate + NADH + NH3 + H+ → H2O + 2,4-Diaminopentanoate + NAD  (cytosol)
   Rhea 24199; KEGG R04200; MetaNetX MNXR108729, MNXR142021

2. D-Ornithine 4,5-aminomutase, EC 5.4.3.5
   2,4-Diaminopentanoate → D-Ornithine  (cytosol)
   Rhea 14896; KEGG R02461; MetaNetX MNXR141937, MNXR107523

3. ornithine racemase, EC 5.1.1.10, 5.1.1.12, 5.1.1.9
   D-Ornithine → Ornithine  (cytosol)
   Rhea 11587; KEGG R00672; MetaNetX MNXR106636

Subsystem: D-Arginine and D-ornithine metabolism